Phosphatidylethanolamine Biosynthesis PE(20:1(11Z)/15:0) (PW133114)

Organism: Mus musculus
Category: Metabolic
Propagated by homology from PW016306

Description:
Phosphatidylethanolamines (PE) are a class of phospholipids that incorporate a phosphoric acid headgroup into a diacylglycerol backbone. They are the second most abundant phospholipid in eukaryotic cell membranes, and contrary to phosphatidylcholine, it is concentrated with phosphatidylserine in the cell membrane's inner leaflet. In Homo sapiens, there exist two phosphatidylethanolamine biosynthesis pathways. In the visualization, all enzymes that are dark green in colour are membrane-localized. The first pathway synthesizes phosphatidylethanolamine from ethanolamine via the Kennedy pathway. First, the cytosol-localized enzyme choline/ethanolamine kinase catalyzes the conversion of choline into phosphocholine. Second, choline-phosphate cytidylyltransferase, localized to the endoplasmic reticulum membrane, catalyzes the conversion of phosphocholine to CDP-choline. Last, choline/ethanolaminephosphotransferase catalyzes phosphatidylcholine biosynthesis from CDP-choline. It requires either magnesium or manganese ions as cofactors. Phosphatidylethanolamine is also synthesized from phosphatidylserine at the mitochondrial inner membrane by phosphatidylserine decarboxylase. Phosphatidylserine, itself, is synthesized using a base-exchange reaction with phosphatidylcholine. This reaction is catalyzed by phosphatidylserine synthase which is located in the endoplasmic reticulum membrane.

Proteins:
Ethanolamine-phosphate cytidylyltransferase (Pcyt2, Q922E4)

Metabolites:
Adenosine diphosphate; Adenosine triphosphate; Carbon dioxide; CDP-ethanolamine; Choline; Cytidine monophosphate; Cytidine triphosphate; DG(20:1(11Z)/15:0/0:0); Ethanolamine; Hydrogen Ion; L-Serine; O-Phosphoethanolamine; PC(20:1(11Z)/15:0); PE(20:1(11Z)/15:0); Phosphatidylcholine; PS(20:1(11Z)/15:0); Pyrophosphate

Reactions among these elements:
1. Ethanolamine + Adenosine triphosphate => O-Phosphoethanolamine + Adenosine diphosphate + Hydrogen Ion; catalyst: Choline/ethanolamine kinase (Chka)
2. Cytidine triphosphate + O-Phosphoethanolamine => Pyrophosphate + CDP-ethanolamine; catalyst: Ethanolamine-phosphate cytidylyltransferase (Pcyt2)
3. CDP-ethanolamine + DG(20:1(11Z)/15:0/0:0) => Cytidine monophosphate + PE(20:1(11Z)/15:0); catalyst: Choline/ethanolaminephosphotransferase
4. PC(20:1(11Z)/15:0) + L-Serine => Choline + PS(20:1(11Z)/15:0); catalyst: Phosphatidylserine synthase
5. PS(20:1(11Z)/15:0) => PE(20:1(11Z)/15:0) + Carbon dioxide; catalyst: Phosphatidylserine decarboxylase